Biosynthesis of amino acids - Haloterrigena alkaliphila
KEGG pathway hakz01230
Organism: Haloterrigena alkaliphila (Prokaryotes > Archaea > Methanobacteriota > Haloterrigena)
The steps and any description are KEGG's general ones. This genome's genes are matched to them by orthology.
Class: Pathway map

Valine/isoleucine biosynthesis, pyruvate => valine / 2-oxobutanoate => isoleucine (module M00019, complete in this genome)
1. Pyruvate => (S)-2-Acetolactate. (S)-2-Acetolactate + CO2 <=> 2 Pyruvate (R00226, EC 2.2.1.6). Catalysed by acetolactate synthase I/II/III large subunit: ilvB (J0X25_02040), J0X25_03290, J0X25_10860; acetolactate synthase I/III small subunit: ilvN (J0X25_02035).
2. (S)-2-Acetolactate <=> 3-Hydroxy-3-methyl-2-oxobutanoic acid (R05071, EC 1.1.1.86). Catalysed by ketol-acid reductoisomerase: ilvC (J0X25_02030), ilvC (J0X25_09285).
3. 3-Hydroxy-3-methyl-2-oxobutanoic acid => (R)-2,3-Dihydroxy-3-methylbutanoate. (R)-2,3-Dihydroxy-3-methylbutanoate + NADP+ <=> 3-Hydroxy-3-methyl-2-oxobutanoic acid + NADPH + H+ (R04440, EC 1.1.1.86). Catalysed by ketol-acid reductoisomerase: ilvC.
- Alternative to steps 2-3: (S)-2-Acetolactate => (R)-2,3-Dihydroxy-3-methylbutanoate. (R)-2,3-Dihydroxy-3-methylbutanoate + NADP+ <=> (S)-2-Acetolactate + NADPH + H+ (R04439, EC 1.1.1.86). Catalysed by ketol-acid reductoisomerase: ilvC.
4. (R)-2,3-Dihydroxy-3-methylbutanoate => 3-Methyl-2-oxobutanoic acid. (R)-2,3-Dihydroxy-3-methylbutanoate <=> 3-Methyl-2-oxobutanoic acid + H2O (R04441, EC 4.2.1.9). Catalysed by dihydroxy-acid dehydratase: ilvD (J0X25_02420), ilvD (J0X25_17135).
5. 3-Methyl-2-oxobutanoic acid <=> L-Valine. L-Valine + 2-Oxoglutarate <=> 3-Methyl-2-oxobutanoic acid + L-Glutamate (R01214, EC 2.6.1.42). Catalysed by branched-chain amino acid aminotransferase: J0X25_01655, J0X25_13690.
6. New starting compound: 2-Oxobutanoate => (S)-2-Aceto-2-hydroxybutanoate. Pyruvate + 2-Oxobutanoate <=> (S)-2-Aceto-2-hydroxybutanoate + CO2 (R08648, EC 2.2.1.6). Catalysed by acetolactate synthase I/II/III large subunit: ilvB, J0X25_03290, J0X25_10860; acetolactate synthase I/III small subunit: ilvN.
7. (S)-2-Aceto-2-hydroxybutanoate <=> (R)-3-Hydroxy-3-methyl-2-oxopentanoate (R05069, EC 1.1.1.86). Catalysed by ketol-acid reductoisomerase: ilvC.
8. (R)-3-Hydroxy-3-methyl-2-oxopentanoate => (R)-2,3-Dihydroxy-3-methylpentanoate. (R)-2,3-Dihydroxy-3-methylpentanoate + NADP+ <=> (R)-3-Hydroxy-3-methyl-2-oxopentanoate + NADPH + H+ (R05068, EC 1.1.1.86). Catalysed by ketol-acid reductoisomerase: ilvC.
9. (R)-2,3-Dihydroxy-3-methylpentanoate => (S)-3-Methyl-2-oxopentanoic acid. (R)-2,3-Dihydroxy-3-methylpentanoate <=> (S)-3-Methyl-2-oxopentanoic acid + H2O (R05070, EC 4.2.1.9). Catalysed by dihydroxy-acid dehydratase: ilvD.
10. (S)-3-Methyl-2-oxopentanoic acid <=> L-Isoleucine. L-Isoleucine + 2-Oxoglutarate <=> (S)-3-Methyl-2-oxopentanoic acid + L-Glutamate (R02199, EC 2.6.1.42). Catalysed by branched-chain amino acid aminotransferase: J0X25_01655, J0X25_13690.

Histidine biosynthesis, PRPP => histidine (module M00026, complete in this genome)
1. 5-Phospho-alpha-D-ribose 1-diphosphate => 1-(5-Phospho-D-ribosyl)-ATP. 1-(5-Phospho-D-ribosyl)-ATP + Diphosphate <=> ATP + 5-Phospho-alpha-D-ribose 1-diphosphate (R01071, EC 2.4.2.17). Catalysed by ATP phosphoribosyltransferase: hisG (J0X25_07190).
2. 1-(5-Phospho-D-ribosyl)-ATP => Phosphoribosyl-AMP. 1-(5-Phospho-D-ribosyl)-ATP + H2O <=> Phosphoribosyl-AMP + Diphosphate (R04035, EC 3.6.1.31). Catalysed by phosphoribosyl-ATP pyrophosphohydrolase: hisE (J0X25_05460).
3. Phosphoribosyl-AMP => 5-(5-Phospho-D-ribosylaminoformimino)-1-(5-phosphoribosyl)-imidazole-4-carboxamide. Phosphoribosyl-AMP + H2O <=> 5-(5-Phospho-D-ribosylaminoformimino)-1-(5-phosphoribosyl)-imidazole-4-carboxamide (R04037, EC 3.5.4.19). Catalysed by phosphoribosyl-AMP cyclohydrolase: hisI (J0X25_06900).
4. 5-(5-Phospho-D-ribosylaminoformimino)-1-(5-phosphoribosyl)-imidazole-4-carboxamide <=> N-(5'-Phospho-D-1'-ribulosylformimino)-5-amino-1-(5''-phospho-D-ribosyl)-4-imidazolecarboxamide (R04640, EC 5.3.1.16). Catalysed by phosphoribosylformimino-5-aminoimidazole carboxamide ribotide isomerase: hisA (J0X25_07045).
5. N-(5'-Phospho-D-1'-ribulosylformimino)-5-amino-1-(5''-phospho-D-ribosyl)-4-imidazolecarboxamide => D-erythro-1-(Imidazol-4-yl)glycerol 3-phosphate. N-(5'-Phospho-D-1'-ribulosylformimino)-5-amino-1-(5''-phospho-D-ribosyl)-4-imidazolecarboxamide + L-Glutamine <=> D-erythro-1-(Imidazol-4-yl)glycerol 3-phosphate + 1-(5'-Phosphoribosyl)-5-amino-4-imidazolecarboxamide + L-Glutamate (R04558, EC 4.3.2.10). Catalysed by imidazole glycerol-phosphate synthase subunit HisF: hisF (J0X25_15685); imidazole glycerol-phosphate synthase subunit HisH: hisH (J0X25_03685).
6. D-erythro-1-(Imidazol-4-yl)glycerol 3-phosphate => 3-(Imidazol-4-yl)-2-oxopropyl phosphate. D-erythro-1-(Imidazol-4-yl)glycerol 3-phosphate <=> 3-(Imidazol-4-yl)-2-oxopropyl phosphate + H2O (R03457, EC 4.2.1.19). Catalysed by imidazoleglycerol-phosphate dehydratase: hisB (J0X25_07060).
7. 3-(Imidazol-4-yl)-2-oxopropyl phosphate => L-Histidinol phosphate. L-Histidinol phosphate + 2-Oxoglutarate <=> 3-(Imidazol-4-yl)-2-oxopropyl phosphate + L-Glutamate (R03243, EC 2.6.1.9). Catalysed by histidinol-phosphate aminotransferase: hisC (J0X25_16210).
8. L-Histidinol phosphate => L-Histidinol. L-Histidinol phosphate + H2O <=> L-Histidinol + Orthophosphate (R03013, EC 3.1.3.15). Catalysed by histidinol-phosphatase (PHP family): J0X25_04870.
9. L-Histidinol => L-Histidinal. L-Histidinol + NAD+ <=> L-Histidinal + NADH + H+ (R03012, EC 1.1.1.23). Catalysed by histidinol dehydrogenase: hisD (J0X25_16050).
10. L-Histidinal => L-Histidine. L-Histidinal + H2O + NAD+ <=> L-Histidine + NADH + H+ (R01163, EC 1.1.1.23). Catalysed by histidinol dehydrogenase: hisD.

Glycolysis, core module involving three-carbon compounds (module M00002, complete in this genome)
1. Glycerone phosphate <=> D-Glyceraldehyde 3-phosphate. D-Glyceraldehyde 3-phosphate <=> Glycerone phosphate (R01015, EC 5.3.1.1). Catalysed by triosephosphate isomerase (TIM): tpiA (J0X25_16230).
2. D-Glyceraldehyde 3-phosphate <=> 3-Phospho-D-glyceroyl phosphate. D-Glyceraldehyde 3-phosphate + Orthophosphate + NAD+ <=> 3-Phospho-D-glyceroyl phosphate + NADH + H+ (R01061, EC 1.2.1.59). Catalysed by glyceraldehyde-3-phosphate dehydrogenase (NAD(P)+) (phosphorylating): J0X25_07830. Alternatively: D-Glyceraldehyde 3-phosphate + Orthophosphate + NADP+ <=> 3-Phospho-D-glyceroyl phosphate + NADPH + H+ (R01063, EC 1.2.1.59). Catalysed by glyceraldehyde-3-phosphate dehydrogenase (NAD(P)+) (phosphorylating): J0X25_07830.
3. 3-Phospho-D-glyceroyl phosphate <=> 3-Phospho-D-glycerate. ATP + 3-Phospho-D-glycerate <=> ADP + 3-Phospho-D-glyceroyl phosphate (R01512, EC 2.7.2.3). Catalysed by phosphoglycerate kinase: J0X25_14825.
4. 3-Phospho-D-glycerate <=> 2-Phospho-D-glycerate. 2-Phospho-D-glycerate <=> 3-Phospho-D-glycerate (R01518, EC 5.4.2.12). Catalysed by 2,3-bisphosphoglycerate-independent phosphoglycerate mutase: gpmI (J0X25_10425).
5. 2-Phospho-D-glycerate <=> Phosphoenolpyruvate. 2-Phospho-D-glycerate <=> Phosphoenolpyruvate + H2O (R00658, EC 4.2.1.11). Catalysed by enolase 1/2/3: eno (J0X25_18690).
6. Phosphoenolpyruvate => Pyruvate. ATP + Pyruvate <=> ADP + Phosphoenolpyruvate (R00200, EC 2.7.1.40). Catalysed by pyruvate kinase: pyk (J0X25_11180).

Tryptophan biosynthesis, chorismate => tryptophan (module M00023, complete in this genome)
1. Chorismate => Anthranilate. Chorismate + Ammonia <=> Anthranilate + Pyruvate + H2O (R00985, EC 4.1.3.27). Catalysed by anthranilate synthase component I: J0X25_13720, trpE (J0X25_17290); anthranilate synthase component II: J0X25_13715, J0X25_17285. Alternatively: Chorismate + L-Glutamine <=> Anthranilate + Pyruvate + L-Glutamate (R00986, EC 4.1.3.27). Catalysed by anthranilate synthase component I: J0X25_13720, trpE; anthranilate synthase component II: J0X25_13715, J0X25_17285.
2. Anthranilate => N-(5-Phospho-D-ribosyl)anthranilate. N-(5-Phospho-D-ribosyl)anthranilate + Diphosphate <=> Anthranilate + 5-Phospho-alpha-D-ribose 1-diphosphate (R01073, EC 2.4.2.18). Catalysed by anthranilate phosphoribosyltransferase: J0X25_09950, trpD (J0X25_17300).
3. N-(5-Phospho-D-ribosyl)anthranilate <=> 1-(2-Carboxyphenylamino)-1-deoxy-D-ribulose 5-phosphate (R03509, EC 5.3.1.24). Catalysed by phosphoribosylanthranilate isomerase: J0X25_17295.
4. 1-(2-Carboxyphenylamino)-1-deoxy-D-ribulose 5-phosphate => Indoleglycerol phosphate. 1-(2-Carboxyphenylamino)-1-deoxy-D-ribulose 5-phosphate <=> Indoleglycerol phosphate + CO2 + H2O (R03508, EC 4.1.1.48). Catalysed by indole-3-glycerol phosphate synthase: J0X25_11075.
5. Indoleglycerol phosphate => L-Tryptophan. L-Serine + Indoleglycerol phosphate <=> L-Tryptophan + D-Glyceraldehyde 3-phosphate + H2O (R02722, EC 4.2.1.20). Catalysed by tryptophan synthase alpha chain: trpA (J0X25_11085); tryptophan synthase beta chain: trpB (J0X25_03515), trpB (J0X25_11080).

Threonine biosynthesis, aspartate => homoserine => threonine (module M00018, complete in this genome)
1. L-Aspartate => 4-Phospho-L-aspartate. ATP + L-Aspartate <=> ADP + 4-Phospho-L-aspartate (R00480, EC 2.7.2.4). Catalysed by aspartate kinase: J0X25_06660.
2. 4-Phospho-L-aspartate => L-Aspartate 4-semialdehyde. L-Aspartate 4-semialdehyde + Orthophosphate + NADP+ <=> 4-Phospho-L-aspartate + NADPH + H+ (R02291, EC 1.2.1.11). Catalysed by aspartate-semialdehyde dehydrogenase: asd (J0X25_16155).
3. L-Aspartate 4-semialdehyde => L-Homoserine. L-Homoserine + NAD+ <=> L-Aspartate 4-semialdehyde + NADH + H+ (R01773, EC 1.1.1.3). Catalysed by homoserine dehydrogenase: J0X25_03055. Alternatively: L-Homoserine + NADP+ <=> L-Aspartate 4-semialdehyde + NADPH + H+ (R01775, EC 1.1.1.3). Catalysed by homoserine dehydrogenase: J0X25_03055.
4. L-Homoserine => O-Phospho-L-homoserine. ATP + L-Homoserine <=> ADP + O-Phospho-L-homoserine (R01771, EC 2.7.1.39). Catalysed by homoserine kinase: J0X25_04180.
5. O-Phospho-L-homoserine => L-Threonine. O-Phospho-L-homoserine + H2O <=> L-Threonine + Orthophosphate (R01466, EC 4.2.3.1). Catalysed by threonine synthase: J0X25_01260, J0X25_03605, thrC (J0X25_08105), thrC (J0X25_19470).

Ornithine biosynthesis, mediated by LysW, glutamate => ornithine (module M00763, complete in this genome)
1. L-Glutamate => LysW-L-glutamate. L-Glutamate + alpha-Aminoadipate carrier protein LysW + ATP <=> LysW-L-glutamate + ADP + Orthophosphate (R10929, EC 6.3.2.60). Catalysed by glutamate---[amino group carrier protein] ligase: lysX (J0X25_08135).
2. LysW-L-glutamate => LysW-L-glutamyl 5-phosphate. LysW-L-glutamate + ATP <=> LysW-L-glutamyl 5-phosphate + ADP (R10930, EC 2.7.2.19). Catalysed by [amino group carrier protein]-L-2-aminoadipate/L-glutamate 6-kinase: J0X25_08125.
3. LysW-L-glutamyl 5-phosphate => LysW-L-glutamate 5-semialdehyde. LysW-L-glutamyl 5-phosphate + NADPH + H+ <=> LysW-L-glutamate 5-semialdehyde + NADP+ + Orthophosphate (R10931, EC 1.2.1.106). Catalysed by [amino group carrier protein]-6-phospho-L-2-aminoadipate/5-phospho-L-glutamate reductase: argC (J0X25_08130).
4. LysW-L-glutamate 5-semialdehyde => LysW-L-ornithine. LysW-L-glutamate 5-semialdehyde + L-Glutamate <=> LysW-L-ornithine + 2-Oxoglutarate (R10932, EC 2.6.1.-). Catalysed by [amino-group carrier protein]-gamma-(L-lysyl/L-ornithyl)-L-glutamate aminotransferase: J0X25_08120.
5. LysW-L-ornithine => L-Ornithine. LysW-L-ornithine + H2O <=> L-Ornithine + alpha-Aminoadipate carrier protein LysW (R10933, EC 3.5.1.132). Catalysed by [amino group carrier protein]-lysine/ornithine hydrolase: J0X25_08115.

Isoleucine biosynthesis, pyruvate => 2-oxobutanoate (module M00535, complete in this genome)
1. Pyruvate => (R)-2-Methylmalate. Acetyl-CoA + Pyruvate + H2O <=> (R)-2-Methylmalate + CoA (R07399, EC 2.3.3.21). Catalysed by (R)-citramalate synthase: J0X25_00290.
2. (R)-2-Methylmalate => 2-Methylmaleate. (R)-2-Methylmalate <=> 2-Methylmaleate + H2O (R03896, EC 4.2.1.35). Catalysed by 3-isopropylmalate/(R)-2-methylmalate dehydratase large subunit: leuC (J0X25_02020); 3-isopropylmalate/(R)-2-methylmalate dehydratase small subunit: leuD (J0X25_02015).
3. 2-Methylmaleate => D-erythro-3-Methylmalate. 2-Methylmaleate + H2O <=> D-erythro-3-Methylmalate (R03898, EC 4.2.1.35). Catalysed by 3-isopropylmalate/(R)-2-methylmalate dehydratase large subunit: leuC; 3-isopropylmalate/(R)-2-methylmalate dehydratase small subunit: leuD.
4. D-erythro-3-Methylmalate => 2-Oxobutanoate. 2-Oxobutanoate + CO2 + NADH + H+ <=> D-erythro-3-Methylmalate + NAD+ (R00994, EC 1.1.1.85). Catalysed by 3-isopropylmalate dehydrogenase: J0X25_02005.

Citrate cycle, first carbon oxidation, oxaloacetate => 2-oxoglutarate (module M00010, complete in this genome)
1. Oxaloacetate + Acetyl-CoA => Citrate. Citrate + CoA <=> Acetyl-CoA + H2O + Oxaloacetate (R00351, EC 2.3.3.5). Catalysed by 2-methylcitrate synthase: J0X25_02925.
2. Citrate => Isocitrate. Citrate <=> cis-Aconitate + H2O (R01325, EC 4.2.1.3). Catalysed by aconitate hydratase A / 2-methylisocitrate dehydratase: J0X25_04615, acnA (J0X25_15185). Then: Isocitrate <=> cis-Aconitate + H2O (R01900, EC 4.2.1.3). Catalysed by aconitate hydratase A / 2-methylisocitrate dehydratase: J0X25_04615, acnA. Alternatively: Citrate <=> Isocitrate (R01324, EC 4.2.1.3). Catalysed by aconitate hydratase A / 2-methylisocitrate dehydratase: J0X25_04615, acnA.
3. Isocitrate => 2-Oxoglutarate. Isocitrate + NADP+ <=> Oxalosuccinate + NADPH + H+ (R01899, EC 1.1.1.42). Catalysed by isocitrate dehydrogenase: icd (J0X25_10125). Then: Oxalosuccinate <=> 2-Oxoglutarate + CO2 (R00268, EC 1.1.1.42). Catalysed by isocitrate dehydrogenase: icd. Alternatively: Isocitrate + NADP+ <=> 2-Oxoglutarate + CO2 + NADPH + H+ (R00267, EC 1.1.1.42). Catalysed by isocitrate dehydrogenase: icd.

Arginine biosynthesis, ornithine => arginine (module M00844, complete in this genome)
1. Carbamoyl phosphate + L-Ornithine => L-Citrulline. Carbamoyl phosphate + L-Ornithine <=> Orthophosphate + L-Citrulline (R01398, EC 2.1.3.3). Catalysed by ornithine carbamoyltransferase: argF (J0X25_08110).
2. L-Citrulline + L-Aspartate => N-(L-Arginino)succinate. ATP + L-Citrulline + L-Aspartate <=> AMP + Diphosphate + N-(L-Arginino)succinate (R01954, EC 6.3.4.5). Catalysed by argininosuccinate synthase: J0X25_08150.
3. N-(L-Arginino)succinate => L-Arginine + Fumarate. N-(L-Arginino)succinate <=> Fumarate + L-Arginine (R01086, EC 4.3.2.1). Catalysed by argininosuccinate lyase: argH (J0X25_08145).

Cysteine biosynthesis, serine => cysteine (module M00021, complete in this genome)
1. L-Serine => O-Acetyl-L-serine. L-Serine + Acetyl-CoA <=> O-Acetyl-L-serine + CoA (R00586, EC 2.3.1.30). Catalysed by serine O-acetyltransferase: cysE (J0X25_06475).
2. O-Acetyl-L-serine + Hydrogen sulfide => L-Cysteine. O-Acetyl-L-serine + Hydrogen sulfide <=> L-Cysteine + Acetate (R00897, EC 2.5.1.47). Catalysed by cysteine synthase: J0X25_12400, J0X25_15005.

Lysine biosynthesis, succinyl-DAP pathway, aspartate => lysine (module M00016, partly present)
1. L-Aspartate => 4-Phospho-L-aspartate. Reaction R00480 (J0X25_06660), as in step 1 of module M00018.
2. 4-Phospho-L-aspartate => L-Aspartate 4-semialdehyde. Reaction R02291 (asd), as in step 2 of module M00018.
3. L-Aspartate 4-semialdehyde => (2S,4S)-4-Hydroxy-2,3,4,5-tetrahydrodipicolinate. L-Aspartate 4-semialdehyde + Pyruvate <=> (2S,4S)-4-Hydroxy-2,3,4,5-tetrahydrodipicolinate + H2O (R10147, EC 4.3.3.7). Catalysed by 4-hydroxy-tetrahydrodipicolinate synthase: J0X25_03175, J0X25_03235, dapA (J0X25_11260).
4. (2S,4S)-4-Hydroxy-2,3,4,5-tetrahydrodipicolinate => 2,3,4,5-Tetrahydrodipicolinate. 2,3,4,5-Tetrahydrodipicolinate + NAD+ + H2O <=> (2S,4S)-4-Hydroxy-2,3,4,5-tetrahydrodipicolinate + NADH + H+ (R04198, EC 1.17.1.8). Catalysed by 4-hydroxy-tetrahydrodipicolinate reductase: dapB (J0X25_11265). Alternatively: 2,3,4,5-Tetrahydrodipicolinate + NADP+ + H2O <=> (2S,4S)-4-Hydroxy-2,3,4,5-tetrahydrodipicolinate + NADPH + H+ (R04199, EC 1.17.1.8). Catalysed by 4-hydroxy-tetrahydrodipicolinate reductase: dapB.
5. 2,3,4,5-Tetrahydrodipicolinate => N-Succinyl-2-L-amino-6-oxoheptanedioate. Succinyl-CoA + 2,3,4,5-Tetrahydrodipicolinate + H2O <=> CoA + N-Succinyl-2-L-amino-6-oxoheptanedioate (R04365, EC 2.3.1.117). Catalysed by 2,3,4,5-tetrahydropyridine-2,6-dicarboxylate N-succinyltransferase: J0X25_11270.
6. N-Succinyl-2-L-amino-6-oxoheptanedioate => N-Succinyl-LL-2,6-diaminoheptanedioate. Reaction R04475. No gene is listed for this step.
7. N-Succinyl-LL-2,6-diaminoheptanedioate => LL-2,6-Diaminoheptanedioate. N-Succinyl-LL-2,6-diaminoheptanedioate + H2O <=> Succinate + LL-2,6-Diaminoheptanedioate (R02734, EC 3.5.1.18). Catalysed by succinyl-diaminopimelate desuccinylase: J0X25_11295, J0X25_20020.
8. LL-2,6-Diaminoheptanedioate <=> meso-2,6-Diaminoheptanedioate (R02735, EC 5.1.1.7). Catalysed by diaminopimelate epimerase: dapF (J0X25_11290).
9. meso-2,6-Diaminoheptanedioate => L-Lysine. meso-2,6-Diaminoheptanedioate <=> L-Lysine + CO2 (R00451, EC 4.1.1.20). Catalysed by diaminopimelate decarboxylase: lysA (J0X25_11285).

Methionine biosynthesis, aspartate => homoserine => methionine (module M00017, partly present)
1. L-Aspartate => 4-Phospho-L-aspartate. Reaction R00480 (J0X25_06660), as in step 1 of module M00018.
2. 4-Phospho-L-aspartate => L-Aspartate 4-semialdehyde. Reaction R02291 (asd), as in step 2 of module M00018.
3. L-Aspartate 4-semialdehyde => L-Homoserine. Reaction R01773 (J0X25_03055), as in step 3 of module M00018. Alternatively: Reaction R01775 (J0X25_03055), as in step 3 of module M00018.
4. L-Homoserine => O-Succinyl-L-homoserine. Succinyl-CoA + L-Homoserine <=> CoA + O-Succinyl-L-homoserine (R01777, EC 2.3.1.46). Catalysed by homoserine O-acetyltransferase/O-succinyltransferase: metX (J0X25_06860).
5. O-Succinyl-L-homoserine => L-Cystathionine. Reaction R03260. No gene is listed for this step.
6. From the product of step 3: L-Homoserine => O-Phospho-L-homoserine. Reaction R01771 (J0X25_04180), as in step 4 of module M00018.
7. O-Phospho-L-homoserine => L-Cystathionine. Reaction R13363. No gene is listed for this step.
8. L-Cystathionine => L-Homocysteine. Reaction R01286. No gene is listed for this step.
9. L-Homocysteine => L-Methionine. 5-Methyltetrahydropteroyltri-L-glutamate + L-Homocysteine <=> Tetrahydropteroyltri-L-glutamate + L-Methionine (R04405, EC 2.1.1.14). Catalysed by 5-methyltetrahydropteroyltriglutamate--homocysteine methyltransferase: J0X25_00940, J0X25_00945.

Shikimate pathway, phosphoenolpyruvate + erythrose-4P => chorismate (module M00022, partly present)
1. Phosphoenolpyruvate + D-Erythrose 4-phosphate => 2-Dehydro-3-deoxy-D-arabino-heptonate 7-phosphate. Reaction R01826. No gene is listed for this step.
2. 2-Dehydro-3-deoxy-D-arabino-heptonate 7-phosphate => 3-Dehydroquinate. Reaction R03083. No gene is listed for this step.
3. 3-Dehydroquinate => 3-Dehydroshikimate. 3-Dehydroquinate <=> 3-Dehydroshikimate + H2O (R03084, EC 4.2.1.10). Catalysed by 3-dehydroquinate dehydratase I: J0X25_11135.
4. 3-Dehydroshikimate => Shikimate. Shikimate + NADP+ <=> 3-Dehydroshikimate + NADPH + H+ (R02413, EC 1.1.1.25). Catalysed by shikimate dehydrogenase: J0X25_13730.
5. Shikimate => Shikimate 3-phosphate. ATP + Shikimate <=> ADP + Shikimate 3-phosphate (R02412, EC 2.7.1.71). Catalysed by shikimate kinase: J0X25_20345.
6. Shikimate 3-phosphate => 5-O-(1-Carboxyvinyl)-3-phosphoshikimate. Phosphoenolpyruvate + Shikimate 3-phosphate <=> Orthophosphate + 5-O-(1-Carboxyvinyl)-3-phosphoshikimate (R03460, EC 2.5.1.19). Catalysed by 3-phosphoshikimate 1-carboxyvinyltransferase: aroA (J0X25_14045).
7. 5-O-(1-Carboxyvinyl)-3-phosphoshikimate => Chorismate. 5-O-(1-Carboxyvinyl)-3-phosphoshikimate <=> Chorismate + Orthophosphate (R01714, EC 4.2.3.5). Catalysed by chorismate synthase: aroC (J0X25_14070).

Lysine biosynthesis, mediated by LysW, 2-aminoadipate => lysine (module M00031, partly present)
1. L-2-Aminoadipate => LysW-gamma-L-alpha-aminoadipate. Reaction R09775. No gene is listed for this step.
2. LysW-gamma-L-alpha-aminoadipate => LysW-gamma-L-alpha-aminoadipyl 6-phosphate. LysW-gamma-L-alpha-aminoadipate + ATP <=> LysW-gamma-L-alpha-aminoadipyl 6-phosphate + ADP (R09776, EC 2.7.2.17). Catalysed by [amino group carrier protein]-L-2-aminoadipate/L-glutamate 6-kinase: J0X25_08125.
3. LysW-gamma-L-alpha-aminoadipyl 6-phosphate => LysW-gamma-L-alpha-aminoadipate 6-semialdehyde. LysW-gamma-L-alpha-aminoadipyl 6-phosphate + NADPH + H+ <=> LysW-gamma-L-alpha-aminoadipate 6-semialdehyde + NADP+ + Orthophosphate (R09777, EC 1.2.1.103). Catalysed by [amino group carrier protein]-6-phospho-L-2-aminoadipate/5-phospho-L-glutamate reductase: argC.
4. LysW-gamma-L-alpha-aminoadipate 6-semialdehyde => LysW-gamma-L-lysine. LysW-gamma-L-alpha-aminoadipate 6-semialdehyde + L-Glutamate <=> LysW-gamma-L-lysine + 2-Oxoglutarate (R09778, EC 2.6.1.118). Catalysed by [amino-group carrier protein]-gamma-(L-lysyl/L-ornithyl)-L-glutamate aminotransferase: J0X25_08120.
5. LysW-gamma-L-lysine => L-Lysine. LysW-gamma-L-lysine + H2O <=> L-Lysine + alpha-Aminoadipate carrier protein LysW (R09779, EC 3.5.1.130). Catalysed by [amino group carrier protein]-lysine/ornithine hydrolase: J0X25_08115.

Phenylalanine biosynthesis, chorismate => phenylpyruvate => phenylalanine (module M00024, partly present)
1. Chorismate <=> Prephenate (R01715, EC 5.4.99.5). Catalysed by chorismate mutase: J0X25_20340.
2. Prephenate => Phenylpyruvate. Prephenate <=> Phenylpyruvate + H2O + CO2 (R01373, EC 4.2.1.51). Catalysed by prephenate dehydratase: pheA (J0X25_06210).
3. Phenylpyruvate => L-Phenylalanine. L-Phenylalanine + 2-Oxoglutarate <=> Phenylpyruvate + L-Glutamate (R00694, EC 2.6.1.1, 2.6.1.9). Catalysed by aspartate aminotransferase: J0X25_12965, J0X25_16720; histidinol-phosphate aminotransferase: hisC.

Tyrosine biosynthesis, chorismate => HPP => tyrosine (module M00025, partly present)
1. Chorismate => Prephenate. Reaction R01715 (J0X25_20340), as in step 1 of module M00024.
2. Prephenate => 3-(4-Hydroxyphenyl)pyruvate. Prephenate + NAD+ <=> 3-(4-Hydroxyphenyl)pyruvate + CO2 + NADH + H+ (R01728, EC 1.3.1.12). Catalysed by prephenate dehydrogenase: J0X25_14015.
3. 3-(4-Hydroxyphenyl)pyruvate => L-Tyrosine. L-Tyrosine + 2-Oxoglutarate <=> 3-(4-Hydroxyphenyl)pyruvate + L-Glutamate (R00734, EC 2.6.1.1, 2.6.1.9). Catalysed by aspartate aminotransferase: J0X25_12965, J0X25_16720; histidinol-phosphate aminotransferase: hisC.

Serine biosynthesis, glycerate-3P => serine (module M00020, partly present)
1. 3-Phospho-D-glycerate <=> 3-Phosphonooxypyruvate. 3-Phospho-D-glycerate + NAD+ <=> 3-Phosphonooxypyruvate + NADH + H+ (R01513, EC 1.1.1.95). Catalysed by D-3-phosphoglycerate dehydrogenase / 2-oxoglutarate reductase: serA (J0X25_06895).
2. 3-Phosphonooxypyruvate <=> O-Phospho-L-serine. Reaction R04173. No gene is listed for this step.
3. O-Phospho-L-serine => L-Serine. O-Phospho-L-serine + H2O <=> L-Serine + Orthophosphate (R00582, EC 3.1.3.3). Catalysed by phosphoserine phosphatase: serB (J0X25_06875).

Further reactions
- N-Acetyl-L-citrulline => L-Citrulline. N-Acetyl-L-citrulline + H2O <=> Acetate + L-Citrulline (R09107, EC 3.5.1.16). Catalysed by acetylornithine deacetylase: J0X25_05305, J0X25_14300.
- L-Threonine => 2-Oxobutanoate. L-Threonine <=> 2-Oxobutanoate + Ammonia (R00996, EC 4.3.1.19). Catalysed by threonine dehydratase: ilvA (J0X25_01310), ilvA (J0X25_02905).
- L-Methionine => S-Adenosyl-L-methionine. Orthophosphate + Diphosphate + S-Adenosyl-L-methionine <=> ATP + L-Methionine + H2O (R00177, EC 2.5.1.6). Catalysed by S-adenosylmethionine synthetase: J0X25_15035.
- L-Cystathionine => L-Cysteine. L-Cystathionine + H2O <=> L-Cysteine + Ammonia + 2-Oxobutanoate (R01001, EC 4.4.1.1). Catalysed by cystathionine gamma-lyase: J0X25_00885.
- N-Acetylornithine => L-Ornithine. N-Acetylornithine + H2O <=> Acetate + L-Ornithine (R00669, EC 3.5.1.16). Catalysed by acetylornithine deacetylase: J0X25_05305, J0X25_14300.
- L-Arginine => L-Ornithine + Urea. L-Arginine + H2O <=> L-Ornithine + Urea (R00551, EC 3.5.3.1). Catalysed by arginase: rocF (J0X25_17815).
- D-Ribulose 5-phosphate <=> D-Ribose 5-phosphate. D-Ribose 5-phosphate <=> D-Ribulose 5-phosphate (R01056, EC 5.3.1.6). Catalysed by ribose 5-phosphate isomerase A: rpiA (J0X25_06540).
- D-Fructose 1,6-bisphosphate <=> D-Glyceraldehyde 3-phosphate. D-Fructose 1,6-bisphosphate <=> Glycerone phosphate + D-Glyceraldehyde 3-phosphate (R01068, EC 4.1.2.13). Catalysed by fructose-bisphosphate aldolase, class I: J0X25_12790; fructose-bisphosphate aldolase / 2-amino-3,7-dideoxy-D-threo-hept-6-ulosonate synthase: J0X25_11090.
- L-Arogenate => L-Phenylalanine. L-Arogenate <=> L-Phenylalanine + H2O + CO2 (R00691, EC 4.2.1.51). Catalysed by prephenate dehydratase: pheA.
- D-Ribose 5-phosphate => 5-Phospho-alpha-D-ribose 1-diphosphate. ATP + D-Ribose 5-phosphate <=> AMP + 5-Phospho-alpha-D-ribose 1-diphosphate (R01049, EC 2.7.6.1). Catalysed by ribose-phosphate pyrophosphokinase: J0X25_06945.
- L-Aspartate 4-semialdehyde => L-2,4-Diaminobutanoate. L-Glutamate + L-Aspartate 4-semialdehyde <=> 2-Oxoglutarate + L-2,4-Diaminobutanoate (R06977, EC 2.6.1.76). Catalysed by diaminobutyrate-2-oxoglutarate transaminase: J0X25_01280.
- 3-Methyl-2-oxobutanoic acid => alpha-Isopropylmalate. alpha-Isopropylmalate + CoA <=> Acetyl-CoA + 3-Methyl-2-oxobutanoic acid + H2O (R01213, EC 2.3.3.13). Catalysed by 2-isopropylmalate synthase: J0X25_02045.
- alpha-Isopropylmalate => (2R,3S)-3-Isopropylmalate. (2R,3S)-3-Isopropylmalate <=> alpha-Isopropylmalate (R10170, EC 4.2.1.33). Catalysed by 3-isopropylmalate/(R)-2-methylmalate dehydratase large subunit: leuC; 3-isopropylmalate/(R)-2-methylmalate dehydratase small subunit: leuD.
- (2R,3S)-3-Isopropylmalate => 4-Methyl-2-oxopentanoate. (2R,3S)-3-Isopropylmalate + NAD+ <=> 4-Methyl-2-oxopentanoate + CO2 + NADH + H+ (R10052, EC 1.1.1.85). Catalysed by 3-isopropylmalate dehydrogenase: J0X25_02005.
- L-Aspartate <=> Oxaloacetate. L-Aspartate + 2-Oxoglutarate <=> Oxaloacetate + L-Glutamate (R00355, EC 2.6.1.1). Catalysed by aspartate aminotransferase: J0X25_12965, J0X25_16720.
- L-Aspartate => L-Asparagine. ATP + L-Aspartate + L-Glutamine + H2O <=> AMP + Diphosphate + L-Asparagine + L-Glutamate (R00578, EC 6.3.5.4). Catalysed by asparagine synthase (glutamine-hydrolysing): asnB (J0X25_07720), J0X25_15520.
- L-Glutamate => L-Glutamine. ATP + L-Glutamate + Ammonia <=> ADP + Orthophosphate + L-Glutamine (R00253, EC 6.3.1.2). Catalysed by glutamine synthetase: glnA (J0X25_02755), glnA (J0X25_20620).
- L-Threonine <=> Glycine. L-Threonine <=> Glycine + Acetaldehyde (R00751, EC 4.1.2.48). Catalysed by threonine aldolase: J0X25_07820.
- Glycine <=> L-Serine. 5,10-Methylenetetrahydrofolate + Glycine + H2O <=> Tetrahydrofolate + L-Serine (R00945, EC 2.1.2.1). Catalysed by glycine hydroxymethyltransferase: J0X25_15285.
- L-Serine => Pyruvate. L-Serine <=> Pyruvate + Ammonia (R00220, EC 4.3.1.19). Catalysed by threonine dehydratase: ilvA.
- O-Phospho-L-serine => L-Cysteine. O-Phospho-L-serine + Hydrogen sulfide <=> L-Cysteine + Orthophosphate (R07274, EC 2.5.1.47). Catalysed by cysteine synthase: J0X25_12400, J0X25_15005.
- L-Histidinol => L-Histidine. L-Histidinol + 2 NAD+ + H2O <=> L-Histidine + 2 NADH + 2 H+ (R01158, EC 1.1.1.23). Catalysed by histidinol dehydrogenase: hisD.
- L-Leucine <=> 4-Methyl-2-oxopentanoate. L-Leucine + 2-Oxoglutarate <=> 4-Methyl-2-oxopentanoate + L-Glutamate (R01090, EC 2.6.1.42). Catalysed by branched-chain amino acid aminotransferase: J0X25_01655, J0X25_13690.

Modules complete in this genome
- Valine/isoleucine biosynthesis, pyruvate => valine / 2-oxobutanoate => isoleucine (M00019)
- Cysteine biosynthesis, serine => cysteine (M00021)
- Tryptophan biosynthesis, chorismate => tryptophan (M00023)
- Histidine biosynthesis, PRPP => histidine (M00026)
- Citrate cycle, first carbon oxidation, oxaloacetate => 2-oxoglutarate (M00010)
- Glycolysis, core module involving three-carbon compounds (M00002)
- PRPP biosynthesis, ribose-5P => PRPP (M00005)
- Threonine biosynthesis, aspartate => homoserine => threonine (M00018)
- Ornithine biosynthesis, mediated by LysW, glutamate => ornithine (M00763)
- Isoleucine biosynthesis, pyruvate => 2-oxobutanoate (M00535)
- Isoleucine biosynthesis, threonine => 2-oxobutanoate => isoleucine (M00570)
- Leucine biosynthesis, 2-oxoisovalerate => 2-oxoisocaproate (M00432)
- Arginine biosynthesis, ornithine => arginine (M00844)
